One subsystem of AGORA2 Streptococcus agalactiae GB00932, a genome-scale metabolic model of Streptococcus agalactiae GB00932, version 2.01: 17 reactions and 18 genes.

1. O3-Acetyl-L-serine acetate-lyase (adding 3,4-dihydroxypyridin-1-yl)
   3,4-Dihydroxypyridine + O-Acetyl-L-serine ⇌ 3-(3,4-Dihydroxypyridin-1-yl)-L-alanine + Acetate + 2 H+  (cytosol)
   Genes: SAG0363_RS118170 or WP_000262522.1

2. aspartate kinase, irreversible
   L-aspartate + ATP → 4-Phospho-L-aspartate + ADP  (cytosol)
   Genes: 1154954.3.362.peg

3. aspartate-semialdehyde dehydrogenase, EC 1.2.1.11
   L-Aspartate 4-semialdehyde + NADP+ + phosphate ⇌ 4-Phospho-L-aspartate + H+ + NADPH  (cytosol)
   Genes: 1154954.3.1517_2.peg

4. choline dehydrogenase, EC 1.1.1.-, 1.1.1.1
   Choline + NAD+ → betaine aldehyde + H+ + NADH  (cytosol)
   Genes: QOR44_RS07990 or SAG0363_RS117550 or SAG0363_RS117555

5. glycine cleavage complex, EC 2.1.2.10
   S-Aminomethyldihydrolipoylprotein + 5,6,7,8-Tetrahydrofolate → Dihydrolipolprotein + 5,10-Methylenetetrahydrofolate + Ammonium  (cytosol)
   Genes: WP_000686116.1 or SAG0363_RS117420

6. Glycine Hydroxymethyltransferase, Reversible, EC 2.1.2.1
   L-serine + 5,6,7,8-Tetrahydrofolate ⇌ Glycine + H2O + 5,10-Methylenetetrahydrofolate  (cytosol)
   Genes: 1154954.3.1537.peg

7. Threonine Aldolase, EC 4.1.2.5
   L-threonine ⇌ Acetaldehyde + Glycine  (cytosol)
   Genes: 1154954.3.1893.peg

8. glycerate dehydrogenase, EC 1.1.1.29
   H+ + 3-hydroxypyruvate + NADH ⇌ D-glycerate + NAD+  (cytosol)
   Genes: SAG0363_RS110380 or SAG0363_RS110380 or SAG0363_RS110380

9. Glycerate dehydrogenase (NADP), EC 1.1.1.79, 1.1.1.81
   H+ + 3-hydroxypyruvate + NADPH ⇌ D-glycerate + NADP+  (cytosol)
   Genes: SAG0363_RS110380 or SAG0363_RS110380

10. homoserine dehydrogenase (NADH), EC 1.1.1.3
   L-homoserine + NAD+ ⇌ L-Aspartate 4-semialdehyde + H+ + NADH  (cytosol)
   Genes: 1154954.3.1582.peg

11. homoserine dehydrogenase (NADPH), EC 1.1.1.3
   L-homoserine + NADP+ ⇌ L-Aspartate 4-semialdehyde + H+ + NADPH  (cytosol)
   Genes: 1154954.3.1582.peg

12. homoserine kinase, EC 2.7.1.39
   ATP + L-homoserine → ADP + H+ + O-phosphonato-L-homoserine(2-)  (cytosol)
   Genes: 1154954.3.1581_6.peg

13. Threonine Synthase, EC 4.2.3.1
   H2O + O-phosphonato-L-homoserine(2-) → phosphate + L-threonine  (cytosol)
   Genes: 1154954.3.462.peg

14. L-Threonine Deaminase, EC 4.3.1.19
   L-threonine → 2-Oxobutanoate + Ammonium  (cytosol)

15. 3-Phospho-D-glycerateNAD+ 2-oxidoreductase, EC 1.1.1.95
   3-Phospho-D-glycerate + NAD+ ⇌ 3-phosphonatooxypyruvate(3-) + H+ + NADH  (cytosol)
   Genes: 1154954.3.1709.peg

16. Phosphoserine Transaminase, EC 2.6.1.52
   3-phosphonatooxypyruvate(3-) + L-glutamate → 2-Oxoglutarate + O-Phospho-L-serine  (cytosol)
   Genes: 1154954.3.1711_2.peg

17. Phosphoserine Phosphatase (L-Serine), EC 3.1.3.3
   H2O + O-Phospho-L-serine → phosphate + L-serine  (cytosol)
   Genes: 1154954.3.916_4.peg

Genes: SAG0363_RS118170, WP_000262522.1, 1154954.3.1517_2.peg, 1154954.3.362.peg, QOR44_RS07990, SAG0363_RS117550, SAG0363_RS117555, WP_000686116.1, SAG0363_RS117420, 1154954.3.1537.peg, SAG0363_RS110380, 1154954.3.1582.peg, 1154954.3.1581_6.peg, 1154954.3.1709.peg, 1154954.3.1711_2.peg, 1154954.3.916_4.peg, 1154954.3.1893.peg, 1154954.3.462.peg

Subsystem: Glycine, serine, alanine, and threonine metabolism